2702.179 (emmamglass/Gardnerella_Pangenome): Porphyrin and chlorophyll metabolism
Organism: Gardnerella vaginalis
11 reactions and 13 genes.
The model file names no subsystems; reactions are grouped by the subsystem or pathway that their identifiers have in BiGG, VMH, KEGG or MetaCyc, so a group may be only a fragment of its pathway.
The model names genes by KEGG entries, such as cjk:jk0669. These are probably homologs, not this organism's own genes.

1. alpha-ribazole 5-phosphate phosphatase, EC 3.1.3.73
   alpha-Ribazole 5'-phosphate + H2O → alpha-Ribazole + Phosphate  (cytosol)
   Genes: cjk:jk0669

2. Magnesium-protoporphyrin IX chelatase, EC 6.6.1.1
   Mg + Protoporphyrin + H2O + ATP ⇌ Mg-protoporphyrin IX + ADP + Phosphate + 3 H+  (cytosol)
   Genes: ssan:NX02_18490 or mka:MK0192

3. Anaerobic Cobalt Chelatase, EC 4.99.1.3
   Co2+ + Sirohydrochlorin ⇌ Cobalt-precorrin 2 + 2 H+  (cytosol)
   Genes: kal:KALB_1452

4. S-Adenosyl-L-Methionine:Cobalt-Precorrin-5B (C1)-Methyltransferase, EC 2.1.1.195
   Cobalt-precorrin 5B + S-Adenosyl-L-methionine ⇌ Cobalt-precorrin 6 + S-Adenosyl-homocysteine + H+  (cytosol)
   Genes: fpa:FPR_29210 or pth:PTH_0951 or fpra:CG447_11805

5. (S)-4-Amino-5-oxopentanoate 4,5-aminomutase, EC 5.4.3.8
   L-Glutamate1-semialdehyde ⇌ 5-Aminolevulinate  (cytosol)
   Genes: ckp:ckrop_1905

6. rxn11665
   Mg-Protoporphyrin IX 13-monomethyl ester + H2O + A ⇌ 13(1)-Hydroxy-Mg-protoporphyrin IX 13-monomethyl ester + AH2  (cytosol)
   Genes: cyj:Cyan7822_3999

7. rxn11666
   13(1)-Hydroxy-Mg-protoporphyrin IX 13-monomethyl ester + A ⇌ 13(1)-Oxo-Mg-protoporphyrin IX 13-monomethyl ester + AH2  (cytosol)
   Genes: cyj:Cyan7822_3999

8. rxn11667
   13(1)-Oxo-Mg-protoporphyrin IX 13-monomethyl ester + A ⇌ Divinylprotochlorophyllide + AH2  (cytosol)
   Genes: cyj:Cyan7822_3999

9. Coproporphyrinogen-Iii:S-Adenosyl-L-Methionine Oxidoreductase(Decarboxylating), EC 1.3.98.3, 1.3.99.22
   CoproporphyrinogenIII + 2 S-Adenosyl-L-methionine ⇌ ProtoporphyrinogenIX + 2 5'-Deoxyadenosine + 2 CO2 + 2 L-Methionine  (cytosol)
   Genes: sth:STH483

10. adenosylcobyric acid synthase (glutamine-hydrolysing), EC 6.3.5.10
   Adenosyl cobyrinate diamide + 4 H2O + 4 ATP + 4 L-Glutamine ⇌ Adenosylcobyric acid + 4 ADP + 4 Phosphate + 4 L-Glutamate + 4 H+  (cytosol)
   Genes: lgn:ABM34_00760

11. Glutamate--Trna Ligase, EC 6.1.1.17, 6.1.1.24
   tRNA-Glu + ATP + L-Glutamate ⇌ L-Glutamyl-tRNA-Glu + PPi + AMP + H+  (cytosol)
   Genes: bast:BAST_1520 or gva:HMPREF0424_0201